A KEGG organism pathway
Organism: Aminobacter sp. Y103A (Prokaryotes > Bacteria > Alphaproteobacteria > Aminobacter)
Projected from a reference pathway through KEGG orthologs, so not all of it need apply to this organism.

Reactions:
  L-Methionine => S-Adenosyl-L-methionine. Orthophosphate + Diphosphate + S-Adenosyl-L-methionine <=> ATP + L-Methionine + H2O (R00177, EC 2.5.1.6). Catalysed by S-adenosylmethionine synthetase: Amn_06950, Amn_11670.
  3-Dehydroshikimate => 3,5-Dehydroshikimate. 3-Dehydroshikimate + NADP+ <=> 3,5-Dehydroshikimate + NADPH + H+ (R12885, EC 1.1.1.25). Catalysed by shikimate dehydrogenase: Amn_00030.

This pathway is Biosynthesis of various plant secondary metabolites - Aminobacter sp. Y103A.
KEGG pathway amis00999
Class: Metabolism > Biosynthesis of other secondary metabolites
